One subsystem of SRR9274688.asm1 (Gibbons-Lab/2021_microbiome_course_data), a genome-scale metabolic model of an organism or community that the file does not name: 5 reactions and 4 genes.
The model file names no subsystems; reactions are grouped by the subsystem or pathway that their identifiers have in BiGG, VMH, KEGG or MetaCyc, so a group may be only a fragment of its pathway.

1. Dehydroglycine Hydratase
   Dehydroglycine + H2O + H+ -> Glyoxylate + Ammonium  (cytosol)
   Genes: none (spontaneous)

2. Glyoxalate carboligase, EC 4.1.1.47
   2 Glyoxylate + H+ -> 2-Hydroxy-3-oxopropanoate + CO2  (cytosol)
   Genes: k141_220_35
   Rhea 10136, 10137; KEGG R00013; MetaNetX MNXR100303

3. Glycolate dehydrogenase (NAD), EC 1.1.1.26, 1.1.1.29, 1.1.1.79
   Glyoxylate + H+ + Nicotinamide adenine dinucleotide - reduced -> Glycolate + Nicotinamide adenine dinucleotide  (cytosol)
   Genes: k141_196_154 or k141_231_28
   Rhea 18229, 18230; KEGG R00717; MetaNetX MNXR100331

4. Glycolate dehydrogenase (NADP), EC 1.1.1.79
   Glyoxylate + H+ + Nicotinamide adenine dinucleotide phosphate - reduced -> Glycolate + Nicotinamide adenine dinucleotide phosphate  (cytosol)
   Genes: k141_196_154 or k141_231_28
   Rhea 10992, 10993; KEGG R00465; MetaNetX MNXR100332

5. Glycerate kinase, EC 2.7.1.31
   ATP + (R)-Glycerate -> 3-Phospho-D-glycerate + ADP + H+  (cytosol)
   Genes: k141_3_11
   Rhea 23516, 23517; KEGG R01514; MetaNetX MNXR100328

Genes: k141_220_35, k141_3_11, k141_196_154, k141_231_28

Subsystem: Glyoxylate Metabolism